(31.3) Purine Nucleotides Degradation: purine deoxyribonucleosides degradation I in an organism or community that the file does not name
Subsystem of Model Exported from COBRA Toolbox (Porthmeus/MeMoMe), a genome-scale metabolic model of an organism or community that the file does not name. It holds 3 reactions.

1. Deoxyguanosine:orthophosphate ribosyltransferase, EC 2.4.2.1, 2.4.2.4
   Phosphate + Deoxyguanosine ⇌ Guanine + deoxyribose-1-phosphate  (cytosol)

2. Deoxyinosine:orthophosphate ribosyltransferase, EC 2.4.2.1, 2.4.2.4
   Phosphate + Deoxyinosine ⇌ deoxyribose-1-phosphate + HYXN  (cytosol)

3. Deoxyadenosine:orthophosphate ribosyltransferase, EC 2.4.2.1
   Phosphate + Deoxyadenosine ⇌ deoxyribose-1-phosphate + Adenine  (cytosol)